Pathway: Oxidative phosphorylation - Burkholderia sp. JP2-270
KEGG pathway burk00190
Organism: Burkholderia sp. JP2-270 (Prokaryotes > Bacteria > Betaproteobacteria > Burkholderia)
Genes are placed on KEGG's reference pathway by orthology. The organism may not use every step.
Class: Metabolism > Energy metabolism

## Reactions
* Succinate + Quinone => Fumarate + Hydroquinone. Quinone + Succinate <=> Hydroquinone + Fumarate (R02164, EC 1.3.5.1). Catalysed by succinate dehydrogenase flavoprotein subunit: DM992_30530; succinate dehydrogenase iron-sulfur subunit: sdhB (DM992_30535); succinate dehydrogenase cytochrome b subunit: sdhC (DM992_30520); succinate dehydrogenase membrane anchor subunit: sdhD (DM992_30525).
* Ubiquinone + NADH + H+ => Ubiquinol + NAD+. Ubiquinone + NADH + H+ + 4 H+ <=> Ubiquinol + NAD+ + 4 H+ (R11945, EC 7.1.1.2). Catalysed by NADH-quinone oxidoreductase subunit A: DM992_08815; NADH-quinone oxidoreductase subunit B: DM992_08820; NADH-quinone oxidoreductase subunit C: DM992_08825; NADH-quinone oxidoreductase subunit D: DM992_08830; NADH-quinone oxidoreductase subunit E: DM992_08835; NADH-quinone oxidoreductase subunit F: DM992_08840; NADH-quinone oxidoreductase subunit G: DM992_08845; NADH-quinone oxidoreductase subunit H: DM992_08850; NADH-quinone oxidoreductase subunit I: DM992_08855; NADH-quinone oxidoreductase subunit J: DM992_08860; NADH-quinone oxidoreductase subunit K: DM992_08865; NADH-quinone oxidoreductase subunit L: DM992_08870; NADH-quinone oxidoreductase subunit M: DM992_08875, DM992_09950; NADH-quinone oxidoreductase subunit N: DM992_08880.

## Other genes on the map
* DM992_27060: NAD(P)/FAD-dependent oxidoreductase [K03885; EC 1.6.5.9]
* DM992_30165: NAD(P)/FAD-dependent oxidoreductase [K03885; EC 1.6.5.9]
* DM992_34550: NAD(P)/FAD-dependent oxidoreductase [K03885; EC 1.6.5.9]
* petA (DM992_01915): ubiquinol-cytochrome c reductase iron-sulfur subunit [K00411; EC 7.1.1.8]
* DM992_01910: cytochrome bc complex cytochrome b subunit [K00412]
* DM992_01905: cytochrome c1 [K00413]
* DM992_05685: protoheme IX farnesyltransferase [K02257; EC 2.5.1.141]
* cyoD (DM992_06380): cytochrome o ubiquinol oxidase subunit IV [K02300]
* cyoD (DM992_09970): cytochrome o ubiquinol oxidase subunit IV [K02300]
* DM992_28110: cytochrome C oxidase subunit IV [K02277; EC 7.1.1.9]
* DM992_05660: cytochrome c oxidase subunit 3 [K02276; EC 7.1.1.9]
* DM992_28115: bb3-type cytochrome oxidase subunit IV [K02276; EC 7.1.1.9]
* DM992_28120: cytochrome oxidase subunit III [K02276; EC 7.1.1.9]
* ctaD (DM992_05640): cytochrome c oxidase subunit I [K02274; EC 7.1.1.9]
* ctaD (DM992_28125): cytochrome c oxidase subunit I [K02274; EC 7.1.1.9]
* coxB (DM992_05635): cytochrome c oxidase subunit II [K02275; EC 7.1.1.9]
* DM992_28130: cytochrome B [K02275; EC 7.1.1.9]
* DM992_05650: cytochrome c oxidase assembly protein [K02258]
* DM992_05680: heme A synthase [K02259; EC 1.17.99.9]
* cyoC (DM992_06375): cytochrome o ubiquinol oxidase subunit III [K02299]
* cyoC (DM992_09965): cytochrome o ubiquinol oxidase subunit III [K02299]
* cyoB (DM992_06370): cytochrome o ubiquinol oxidase subunit I [K02298; EC 7.1.1.3]
* cyoB (DM992_09960): cytochrome o ubiquinol oxidase subunit I [K02298; EC 7.1.1.3]
* cyoA (DM992_06365): ubiquinol oxidase subunit II [K02297; EC 7.1.1.3]
* cyoA (DM992_09955): ubiquinol oxidase subunit II [K02297; EC 7.1.1.3]
* DM992_05795: cytochrome bd-I ubiquinol oxidase subunit CydA [K00425; EC 7.1.1.7]
* DM992_24895: cytochrome ubiquinol oxidase subunit I [K00425; EC 7.1.1.7]
* DM992_37550: cytochrome ubiquinol oxidase subunit I [K00425; EC 7.1.1.7]
* cydB (DM992_05790): cytochrome d ubiquinol oxidase subunit II [K00426; EC 7.1.1.7]
* cydB (DM992_24900): cytochrome d ubiquinol oxidase subunit II [K00426; EC 7.1.1.7]
* cydB (DM992_37555): cytochrome d ubiquinol oxidase subunit II [K00426; EC 7.1.1.7]
* DM992_05785: cytochrome bd-I oxidase subunit CydX [K00424; EC 7.1.1.7]
* DM992_12135: cytochrome bd-I oxidase subunit CydX [K00424; EC 7.1.1.7]
* DM992_07790: cytochrome C [K08738]
* DM992_02820: cytochrome C [K08738]
* DM992_12410: cytochrome C [K08738]
* DM992_03395: F0F1 ATP synthase subunit alpha [K02111; EC 7.1.2.2, 7.2.2.1]
* atpD (DM992_03385): F0F1 ATP synthase subunit beta [K02112; EC 7.1.2.2, 7.2.2.1]
* atpG (DM992_21870): ATP synthase F1 subunit gamma [K02115]
* DM992_03390: F0F1 ATP synthase subunit gamma [K02115]
* DM992_03400: ATP synthase subunit delta [K02113]
* atpC (DM992_21875): ATP synthase F1 subunit epsilon [K02114]
* DM992_03380: ATP synthase subunit epsilon [K02114]
* DM992_03415: F0F1 ATP synthase subunit A [K02108]
* DM992_03405: ATP synthase subunit B [K02109]
* DM992_03410: F0F1 ATP synthase subunit C [K02110]
* DM992_08035: inorganic diphosphatase [K01507; EC 3.6.1.1]
* ppk1 (DM992_15050): polyphosphate kinase 1 [K00937; EC 2.7.4.1]
* ppk2 (DM992_19325): polyphosphate kinase 2 [K22468; EC 2.7.4.34]

## Compounds on the reference map, across all species
H2O; ATP; NAD+; NADH; Oxygen; ADP; Orthophosphate; Diphosphate; Succinate; H+; Fumarate; Triphosphate

## Modules complete in this genome
* Cytochrome bd ubiquinol oxidase (M00153)
* NADH:quinone oxidoreductase, prokaryotes (M00144)
* Succinate dehydrogenase, prokaryotes (M00149)
* Cytochrome bc1 complex respiratory unit (M00151)
* Cytochrome c oxidase, prokaryotes (M00155)
* Cytochrome o ubiquinol oxidase (M00417)
* F-type ATPase, prokaryotes and chloroplasts (M00157)
